Methionine and cysteine metabolism in Klebsiella pneumoniae pneumoniae MGH78578
Subsystem of AGORA2 Klebsiella pneumoniae pneumoniae MGH78578, a genome-scale metabolic model of Klebsiella pneumoniae pneumoniae MGH78578, version 2.01. It holds 27 reactions and 27 genes.
Reactions are grouped by the subsystem they have in other AGORA2 strains.

1. 2-Hydroxy-3-keto-5-methylthiopentenyl-1-phosphate isomerase (HKMPPI), EC 5.3.2.5
   2-Hydroxy-3-keto-5-methylthiopentenyl-1-phosphate => 2,3-diketo-5-methylthio-1-phosphopentane  (cytoplasm)
   Genes: 272620.3.peg.664
   MetaNetX MNXR20759

2. Acireductone Synthase (Homo Sapiens) (DKMPPD3)
   2,3-diketo-5-methylthio-1-phosphopentane + H2O => 1,2-Dihydroxy-5-(Methylthio)Pent-1-En-3-One + H+ + phosphate  (cytoplasm)
   Genes: 272620.3.peg.664
   MetaNetX MNXR71471

3. Acireductone Dixoygenase 1 (Homo Sapiens) (DKMPPD2)
   1,2-Dihydroxy-5-(Methylthio)Pent-1-En-3-One + O2 => 2-keto-4-methylthiobutyrate + Formate + H+  (cytoplasm)
   Genes: 272620.3.peg.663
   MetaNetX MNXR81721

4. 2-keto-4-methylthiobutyrate transamination (UNK3), EC 2.6.1.5, 2.6.1.57
   2-keto-4-methylthiobutyrate + L-glutamate => 2-Oxoglutarate + L-methionine  (cytoplasm)
   Genes: 272620.3.peg.665
   KEGG R07396; MetaNetX MNXR95923

5. Methionine Adenosyltransferase (METAT), EC 2.5.1.6
   ATP + H2O + L-methionine => S-Adenosyl-L-methionine + phosphate + Diphosphate  (cytoplasm)
   Genes: 272620.3.peg.3383
   Rhea 21083; KEGG R00177; MetaNetX MNXR101407

6. Methyltransferase (5MTHCYST), EC 2.1.1.-
   5 Methyltetrahydropteroyltri L glutamate + S-Adenosyl-L-homocysteine + H+ <=> S-Adenosyl-L-methionine + Tetrahydropteroyltri L glutamate  (cytoplasm)
   Genes: 272620.3.peg.2166 or 272620.3.peg.4358
   MetaNetX MNXR29256

7. homocysteine S-methyltransferase (HCYSMT), EC 2.1.1.10
   S-Adenosyl-L-methionine + L-homocysteine => S-Adenosyl-L-homocysteine + H+ + L-methionine  (cytoplasm)
   Genes: 272620.3.311.peg
   MetaNetX MNXR2929

8. S-adenosylhomocysteine nucleosidase reversible (AHCYSNS_r), EC 3.2.2.9
   S-Adenosyl-L-homocysteine + H2O <=> Adenine + S-Ribosyl-L-homocysteine  (cytoplasm)
   Genes: 272620.3.peg.178
   MetaNetX MNXR579

9. S-ribosylhomocysteine cleavage enzyme (RHCCE), EC 4.4.1.21
   S-Ribosyl-L-homocysteine => 4,5-dihydroxy-2,3-pentanedione + L-homocysteine  (cytoplasm)
   Genes: 272620.3.peg.3023
   MetaNetX MNXR4623

10. Cystathionine Beta-Synthase (CYSTS), EC 4.2.1.22
   L-homocysteine + L-serine => L-cystathionine + H2O  (cytoplasm)
   Genes: 272620.3.2767_5.peg or 272620.3.2775_7.peg or 272620.3.3414_8.peg
   Rhea 10115; KEGG R01290; MetaNetX MNXR97019

11. Cystathionine G-Lyase (CYSTGL), EC 4.4.1.1
   L-cystathionine + H2O => 2-Oxobutanoate + L-cysteine + Ammonium  (cytoplasm)
   Genes: 272620.3.peg.3415
   Rhea 14008; KEGG R01001; MetaNetX MNXR97012

12. Cysteine Desulfhydrase (CYSDS), EC 4.4.1.1
   L-cysteine + H2O => Hydrogen sulfide + Ammonium + Pyruvate  (cytoplasm)
   Genes: 272620.3.peg.3415 or 272620.3.peg.3432
   MetaNetX MNXR82085

13. cysteine synthase (CYSS), EC 2.5.1.47
   O-Acetyl-L-serine + Hydrogen sulfide => Acetate + L-cysteine + H+  (cytoplasm)
   Genes: 272620.3.2767_5.peg or 272620.3.2775_7.peg or 272620.3.3414_8.peg
   MetaNetX MNXR30965

14. cysteine synthase (Thiosulfate) (CYSS3r), EC 2.5.1.47
   O-Acetyl-L-serine + Reduced thioredoxin + thiosulfate(2-) <=> Acetate + L-cysteine + H+ + Sulfite + Oxidized thioredoxin  (cytoplasm)
   Genes: 272620.3.peg.2767 or 272620.3.peg.2775 or 272620.3.peg.3414
   MetaNetX MNXR82091

15. Cysteine racemase (CYSR)
   L-cysteine <=> D-Cysteine  (cytoplasm)

16. D-cysteine desulfhydrase (DCYSDS)
   D-Cysteine + H2O <=> Hydrogen sulfide + Ammonium + Pyruvate  (cytoplasm)

17. O-succinylhomoserine lyase (H2S), irreversible (SHSL2), EC 4.2.99.9
   Hydrogen sulfide + O-Succinyl-L-homoserine => H+ + L-homocysteine + Succinate  (cytoplasm)
   Genes: 272620.3.peg.4275
   MetaNetX MNXR32404

18. Methionine Synthase (METS), EC 2.1.1.13
   5-Methyltetrahydrofolate + L-homocysteine => H+ + L-methionine + 5,6,7,8-Tetrahydrofolate  (cytoplasm)
   Genes: 272620.3.4417.peg
   Rhea 11175; KEGG R00946; MetaNetX MNXR101481

19. L-methionine-S-oxide reductase, reversible (METSOXR1r), EC 1.8.4.13, 1.8.4.14
   L-Methionine Sulfoxide + Reduced thioredoxin <=> H2O + L-methionine + Oxidized thioredoxin  (cytoplasm)
   Genes: 272620.3.peg.4630
   MetaNetX MNXR83306

20. 5 methyltetrahydropteroyltriglutamate homocysteine S methyltransferase (MTHPTGHM), EC 2.1.1.14
   5 Methyltetrahydropteroyltri L glutamate + L-homocysteine => L-methionine + Tetrahydropteroyltri L glutamate  (cytoplasm)
   Genes: 272620.3.4358_18.peg
   MetaNetX MNXR7613

21. O-succinylhomoserine lyase reversible (SHSL1r), EC 4.2.99.9
   L-cysteine + O-Succinyl-L-homoserine <=> L-cystathionine + H+ + Succinate  (cytoplasm)
   Genes: 272620.3.peg.4275
   MetaNetX MNXR15065

22. O-Acetyl-L-homoserine succinate-lyase (adding cysteine) (METB1), EC 2.5.1.48
   O-Acetyl-L-homoserine + L-cysteine => Acetate + L-cystathionine + H+  (cytoplasm)
   Genes: 272620.3.4275.peg
   MetaNetX MNXR79604

23. homoserine O-succinyltransferase (HSST), EC 2.3.1.46
   L-homoserine + Succinyl-CoA => CoA + O-Succinyl-L-homoserine  (cytoplasm)
   Genes: 272620.3.4412.peg
   MetaNetX MNXR3051

24. O-succinylhomoserine lyase (elimination) (SHSL4)
   H2O + O-Succinyl-L-homoserine => 2-Oxobutanoate + H+ + Ammonium + Succinate  (cytoplasm)
   Genes: 272620.3.peg.4275

25. RE3009C
   Phosphoadenosine phosphosulfate + Reduced thioredoxin => 2 H+ + adenosine 3,5-bismonophosphate(4-) + Sulfite + Oxidized thioredoxin  (cytoplasm)
   Genes: 272620.3.peg.3115
   MetaNetX MNXR83571

26. Serine acetyltransferase (EC 2.3.1.30) (SERATi)
   Acetyl-CoA + L-serine => O-Acetyl-L-serine + CoA  (cytoplasm)
   Genes: 272620.3.3991_1.peg
   MetaNetX MNXR4808

27. L-Serine Ammonia-Lyase Ec:4.3.1.17 (r0060)
   L-serine => Ammonium + Pyruvate  (cytoplasm)
   Genes: 272620.3.peg.2342 or 272620.3.peg.3138
   MetaNetX MNXR84190

Genes: 272620.3.peg.2166, 272620.3.peg.4358, 272620.3.peg.178, 272620.3.peg.3415, 272620.3.peg.3432, 272620.3.2767_5.peg, 272620.3.2775_7.peg, 272620.3.3414_8.peg, 272620.3.peg.2767, 272620.3.peg.2775, 272620.3.peg.3414, 272620.3.peg.663, 272620.3.peg.664, 272620.3.311.peg, 272620.3.4412.peg, 272620.3.peg.3383, 272620.3.4275.peg, 272620.3.4417.peg, 272620.3.peg.4630, 272620.3.4358_18.peg, 272620.3.peg.3115, 272620.3.peg.3023, 272620.3.3991_1.peg, 272620.3.peg.4275, 272620.3.peg.665, 272620.3.peg.2342, 272620.3.peg.3138